One subsystem of B2M13 (sirno/niche_expansion_data), a genome-scale metabolic model of an organism or community that the file does not name: 201 reactions and 7 genes (part 2 of 2).
The model file names no subsystems; reactions are grouped by the subsystem or pathway that their identifiers have in BiGG, VMH, KEGG or MetaCyc, so a group may be only a fragment of its pathway.

102. Glycerol-2-phosphate transport via diffusion (extracellular to periplasm)
   Glycerol 2-phosphate [extracellular space] <-> Glycerol 2-phosphate [periplasm]
   Genes: SEED_fig_6666666_289157_peg_1143 or SEED_fig_6666666_289157_peg_1440

103. Glycerol-3-phosphate transport via diffusion (extracellular to periplasm)
   Glycerol 3-phosphate [extracellular space] <-> Glycerol 3-phosphate [periplasm]
   Genes: SEED_fig_6666666_289157_peg_1143 or SEED_fig_6666666_289157_peg_1440

104. Glycolate transport via diffusion (extracellular to periplasm)
   Glycolate [extracellular space] <-> Glycolate [periplasm]
   Genes: SEED_fig_6666666_289157_peg_1143 or SEED_fig_6666666_289157_peg_1440

105. Glycerol transport via diffusion (extracellular to periplasm)
   Glycerol [extracellular space] <-> Glycerol [periplasm]
   Genes: SEED_fig_6666666_289157_peg_1143 or SEED_fig_6666666_289157_peg_1440 or SEED_fig_6666666_289157_peg_715

106. Glycine transport via diffusion (extracellular to periplasm)
   Glycine [extracellular space] <-> Glycine [periplasm]
   Genes: SEED_fig_6666666_289157_peg_1143 or SEED_fig_6666666_289157_peg_1440

107. GMP transport via diffusion (extracellular to periplasm)
   GMP [extracellular space] <-> GMP [periplasm]
   Genes: SEED_fig_6666666_289157_peg_1143 or SEED_fig_6666666_289157_peg_1440

108. Guanosine transport via diffusion (extracellular to periplasm)
   Guanosine [extracellular space] <-> Guanosine [periplasm]
   Genes: SEED_fig_6666666_289157_peg_1143 or SEED_fig_6666666_289157_peg_1440

109. Glutathione transport via diffusion (extracellular to periplasm)
   Reduced glutathione [extracellular space] <-> Reduced glutathione [periplasm]
   Genes: SEED_fig_6666666_289157_peg_1143 or SEED_fig_6666666_289157_peg_1440

110. Hydrogen peroxide transport via diffusion (external)
   Hydrogen peroxide [extracellular space] <-> Hydrogen peroxide [periplasm]
   Genes: SEED_fig_6666666_289157_peg_1143 or SEED_fig_6666666_289157_peg_1440

111. H2O transport via diffusion (extracellular to periplasm)
   H2O [extracellular space] <-> H2O [periplasm]
   Genes: SEED_fig_6666666_289157_peg_1143 or SEED_fig_6666666_289157_peg_1440 or SEED_fig_6666666_289157_peg_2694 or SEED_fig_6666666_289157_peg_2793 or SEED_fig_6666666_289157_peg_715 (can also be spontaneous)

112. H2s transport via diffusion (extracellular to periplasm)
   Hydrogen sulfide [extracellular space] <-> Hydrogen sulfide [periplasm]
   Genes: SEED_fig_6666666_289157_peg_1143 or SEED_fig_6666666_289157_peg_1440

113. Hydrogen transport via diffusion (extracellular to periplasm)
   H2 [extracellular space] <-> H2 [periplasm]
   Genes: SEED_fig_6666666_289157_peg_1143 or SEED_fig_6666666_289157_peg_1440 or SEED_fig_6666666_289157_peg_715

114. L-histidine transport via diffusion (extracellular to periplasm)
   L-Histidine [extracellular space] <-> L-Histidine [periplasm]
   Genes: SEED_fig_6666666_289157_peg_1143 or SEED_fig_6666666_289157_peg_1440

115. L-homoserine transport via diffusion (extracellular to periplasm)
   L-Homoserine [extracellular space] <-> L-Homoserine [periplasm]
   Genes: SEED_fig_6666666_289157_peg_1143 or SEED_fig_6666666_289157_peg_1440

116. Proton transport via diffusion (extracellular to periplasm)
   H+ [extracellular space] <-> H+ [periplasm]
   Genes: SEED_fig_6666666_289157_peg_1143 or SEED_fig_6666666_289157_peg_1440 or SEED_fig_6666666_289157_peg_715

117. Hexanoate transport via diffusion (extracellular to periplasm)
   Hexanoate (n-C6:0) [extracellular space] <-> Hexanoate (n-C6:0) [periplasm]
   Genes: SEED_fig_6666666_289157_peg_1143 or SEED_fig_6666666_289157_peg_1440

118. Hypoxanthine transport via diffusion (extracellular to periplasm)
   Hypoxanthine [extracellular space] <-> Hypoxanthine [periplasm]
   Genes: SEED_fig_6666666_289157_peg_1143 or SEED_fig_6666666_289157_peg_1440 or SEED_fig_6666666_289157_peg_715

119. L-idonate transport via diffusion (extracellular to periplasm)
   L-Idonate [extracellular space] <-> L-Idonate [periplasm]
   Genes: SEED_fig_6666666_289157_peg_1143 or SEED_fig_6666666_289157_peg_1440

120. L-isoleucine transport via diffusion (extracellular to periplasm)
   L-Isoleucine [extracellular space] <-> L-Isoleucine [periplasm]
   Genes: SEED_fig_6666666_289157_peg_1143 or SEED_fig_6666666_289157_peg_1440 or SEED_fig_6666666_289157_peg_715

121. IMP transport via diffusion (extracellular to periplasm)
   IMP [extracellular space] <-> IMP [periplasm]
   Genes: SEED_fig_6666666_289157_peg_1143 or SEED_fig_6666666_289157_peg_1440

122. Indole transport via diffusion (extracellular to periplasm)
   Indole [extracellular space] <-> Indole [periplasm]
   Genes: SEED_fig_6666666_289157_peg_1143 or SEED_fig_6666666_289157_peg_1440

123. Inositol transport via diffusion (extracellular to periplasm)
   Myo-Inositol [extracellular space] <-> Myo-Inositol [periplasm]
   Genes: SEED_fig_6666666_289157_peg_1143 or SEED_fig_6666666_289157_peg_1440

124. Potassium transport via diffusion (extracellular to periplasm)
   Potassium [extracellular space] <-> Potassium [periplasm]
   Genes: SEED_fig_6666666_289157_peg_1143 or SEED_fig_6666666_289157_peg_1440 or SEED_fig_6666666_289157_peg_715

125. L-alanyl-D-glutamate transport via diffusion (extracellular to periplasm)
   L-alanine-D-glutamate [extracellular space] <-> L-alanine-D-glutamate [periplasm]
   Genes: SEED_fig_6666666_289157_peg_1143 or SEED_fig_6666666_289157_peg_1440

126. L-alanyl-L-glutamate transport via diffusion (extracellular to periplasm)
   L-alanine-L-glutamate [extracellular space] <-> L-alanine-L-glutamate [periplasm]
   Genes: SEED_fig_6666666_289157_peg_1143 or SEED_fig_6666666_289157_peg_1440

127. Lactose transport via diffusion (extracellular to periplasm)
   Lactose [extracellular space] <-> Lactose [periplasm]
   Genes: SEED_fig_6666666_289157_peg_1143 or SEED_fig_6666666_289157_peg_1440

128. L-leucine transport via diffusion (extracellular to periplasm)
   L-Leucine [extracellular space] <-> L-Leucine [periplasm]
   Genes: SEED_fig_6666666_289157_peg_1143 or SEED_fig_6666666_289157_peg_1440 or SEED_fig_6666666_289157_peg_715

129. L-lactate transport via diffusion (extracellular to periplasm)
   L-Lactate [extracellular space] <-> L-Lactate [periplasm]
   Genes: SEED_fig_6666666_289157_peg_1143 or SEED_fig_6666666_289157_peg_1440

130. L-lysine transport via diffusion (extracellular to periplasm)
   L-Lysine [extracellular space] <-> L-Lysine [periplasm]
   Genes: SEED_fig_6666666_289157_peg_1143 or SEED_fig_6666666_289157_peg_1440 or SEED_fig_6666666_289157_peg_715

131. Malate transport via diffusion (extracellular to periplasm)
   L-Malate [extracellular space] <-> L-Malate [periplasm]
   Genes: SEED_fig_6666666_289157_peg_1143 or SEED_fig_6666666_289157_peg_1440

132. D-mannose transport via diffusion (extracellular to periplasm)
   D-Mannose [extracellular space] <-> D-Mannose [periplasm]
   Genes: SEED_fig_6666666_289157_peg_1143 or SEED_fig_6666666_289157_peg_1440

133. Melibiose transport via diffusion (extracellular to periplasm)
   Melibiose [extracellular space] <-> Melibiose [periplasm]
   Genes: SEED_fig_6666666_289157_peg_1143 or SEED_fig_6666666_289157_peg_1440

134. Methanol transport via diffusion (extracellular to periplasm)
   Methanol [extracellular space] <-> Methanol [periplasm]
   Genes: SEED_fig_6666666_289157_peg_1143 or SEED_fig_6666666_289157_peg_1440 or SEED_fig_6666666_289157_peg_715

135. L-methionine transport via diffusion (extracellular to periplasm)
   L-Methionine [extracellular space] <-> L-Methionine [periplasm]
   Genes: SEED_fig_6666666_289157_peg_1143 or SEED_fig_6666666_289157_peg_1440

136. Magnesium (Mg+2) transport via diffusion (extracellular to periplasm)
   Magnesium [extracellular space] <-> Magnesium [periplasm]
   Genes: SEED_fig_6666666_289157_peg_1143 or SEED_fig_6666666_289157_peg_1440 or SEED_fig_6666666_289157_peg_715

137. Minocycline transport via diffusion (extracellular to periplasm)
   Minocycline [extracellular space] <-> Minocycline [periplasm]
   Genes: SEED_fig_6666666_289157_peg_1143 or SEED_fig_6666666_289157_peg_1440

138. S-methyl-L-methionine transport via diffusion (extracellular to periplasm)
   S-Methyl-L-methionine [extracellular space] <-> S-Methyl-L-methionine [periplasm]
   Genes: SEED_fig_6666666_289157_peg_1143 or SEED_fig_6666666_289157_peg_1440

139. Mannitol transport via diffusion (extracellular to periplasm)
   D-Mannitol [extracellular space] <-> D-Mannitol [periplasm]
   Genes: SEED_fig_6666666_289157_peg_1143 or SEED_fig_6666666_289157_peg_1440

140. Manganese (Mn+2) transport via diffusion (extracellular to periplasm)
   Mn2+ [extracellular space] <-> Mn2+ [periplasm]
   Genes: SEED_fig_6666666_289157_peg_1143 or SEED_fig_6666666_289157_peg_1440 or SEED_fig_6666666_289157_peg_715

141. Molybdate transport via diffusion (extracellular to periplasm)
   Molybdate [extracellular space] <-> Molybdate [periplasm]
   Genes: SEED_fig_6666666_289157_peg_1143 or SEED_fig_6666666_289157_peg_1440 or SEED_fig_6666666_289157_peg_715

142. Nitrious oxide transport via diffusion (extracellular to periplasm)
   Nitrous oxide [extracellular space] <-> Nitrous oxide [periplasm]
   Genes: SEED_fig_6666666_289157_peg_1143 or SEED_fig_6666666_289157_peg_1440

143. Nicotinic acid transport via diffusion (extracellular to periplasm)
   Nicotinate [extracellular space] <-> Nicotinate [periplasm]
   Genes: SEED_fig_6666666_289157_peg_1143 or SEED_fig_6666666_289157_peg_1440

144. Sodium transport via diffusion (extracellular to periplasm)
   Sodium [extracellular space] <-> Sodium [periplasm]
   Genes: SEED_fig_6666666_289157_peg_1143 or SEED_fig_6666666_289157_peg_1440 or SEED_fig_6666666_289157_peg_715

145. Ammonia transport via diffusion (extracellular to periplasm)
   Ammonium [extracellular space] <-> Ammonium [periplasm]
   Genes: SEED_fig_6666666_289157_peg_1143 or SEED_fig_6666666_289157_peg_1440 or SEED_fig_6666666_289157_peg_715 (can also be spontaneous)

146. Nickel transport via diffusion (extracellular to periplasm)
   Nickel [extracellular space] <-> Nickel [periplasm]
   Genes: SEED_fig_6666666_289157_peg_1143 or SEED_fig_6666666_289157_peg_1440 or SEED_fig_6666666_289157_peg_715

147. NMN transport via diffusion (extracellular to periplasm)
   NMN [extracellular space] <-> NMN [periplasm]
   Genes: SEED_fig_6666666_289157_peg_1143 or SEED_fig_6666666_289157_peg_1440

148. Nitrite transport via diffusion (extracellular to periplasm)
   Nitrite [extracellular space] <-> Nitrite [periplasm]
   Genes: SEED_fig_6666666_289157_peg_1143 or SEED_fig_6666666_289157_peg_1440 or SEED_fig_6666666_289157_peg_715

149. Nitrate transport via diffusion (extracellular to periplasm)
   Nitrate [extracellular space] <-> Nitrate [periplasm]
   Genes: SEED_fig_6666666_289157_peg_1143 or SEED_fig_6666666_289157_peg_1440 or SEED_fig_6666666_289157_peg_715

150. Nitric oxide transport via diffusion (extracellular to periplasm)
   Nitric oxide [extracellular space] <-> Nitric oxide [periplasm]
   Genes: SEED_fig_6666666_289157_peg_1143 or SEED_fig_6666666_289157_peg_1440

151. Oxygen transport via diffusion (extracellular to periplasm)
   O2 [extracellular space] <-> O2 [periplasm]
   Genes: SEED_fig_6666666_289157_peg_1143 or SEED_fig_6666666_289157_peg_1440

152. Oxaloacetate transport via diffusion extracellular to periplasm, EC 5.3.2.2
   Oxaloacetate [extracellular space] <-> Oxaloacetate [periplasm]
   Genes: SEED_fig_6666666_289157_peg_1143 or SEED_fig_6666666_289157_peg_1440

153. Octanoate transport via diffusion (extracellular to periplasm)
   Octanoate (n-C8:0) [extracellular space] <-> Octanoate (n-C8:0) [periplasm]
   Genes: SEED_fig_6666666_289157_peg_1143 or SEED_fig_6666666_289157_peg_1440

154. Ornithine transport via diffusion (extracellular to periplasm)
   Ornithine [extracellular space] <-> Ornithine [periplasm]
   Genes: SEED_fig_6666666_289157_peg_1143 or SEED_fig_6666666_289157_peg_1440

155. Phenethylacetaldehyde transport via diffusion (extracellular to periplasm)
   Phenylacetaldehyde [extracellular space] <-> Phenylacetaldehyde [periplasm]
   Genes: SEED_fig_6666666_289157_peg_1143 or SEED_fig_6666666_289157_peg_1440

156. Phosphate transport via diffusion (extracellular to periplasm)
   Phosphate [extracellular space] <-> Phosphate [periplasm]
   Genes: SEED_fig_6666666_289157_peg_1143 or SEED_fig_6666666_289157_peg_1440 or SEED_fig_6666666_289157_peg_715

157. Pantothenate transport via diffusion (extracellular to periplasm)
   (R)-Pantothenate [extracellular space] <-> (R)-Pantothenate [periplasm]
   Genes: SEED_fig_6666666_289157_peg_1143 or SEED_fig_6666666_289157_peg_1440

158. Propionate transport via diffusion
   Propionate (n-C3:0) [extracellular space] <-> Propionate (n-C3:0) [periplasm]
   Genes: SEED_fig_6666666_289157_peg_1143 or SEED_fig_6666666_289157_peg_1440 or SEED_fig_6666666_289157_peg_715

159. L-Prolinylglycine transport via diffusion (extracellular to periplasm)
   L-Prolinylglycine [extracellular space] <-> L-Prolinylglycine [periplasm]
   Genes: SEED_fig_6666666_289157_peg_1143 or SEED_fig_6666666_289157_peg_1440

160. L-proline transport via diffusion (extracellular to periplasm)
   L-Proline [extracellular space] <-> L-Proline [periplasm]
   Genes: SEED_fig_6666666_289157_peg_1143 or SEED_fig_6666666_289157_peg_1440

161. Putrescine transport via diffusion (extracellular to periplasm)
   Putrescine [extracellular space] <-> Putrescine [periplasm]
   Genes: SEED_fig_6666666_289157_peg_1143 or SEED_fig_6666666_289157_peg_1440

162. Pyridoxamine transport via diffusion (extracellular)
   Pyridoxamine [extracellular space] <-> Pyridoxamine [periplasm]
   Genes: SEED_fig_6666666_289157_peg_1143 or SEED_fig_6666666_289157_peg_1440

163. Pyridoxine transport via diffusion (extracellular)
   Pyridoxine [extracellular space] <-> Pyridoxine [periplasm]
   Genes: SEED_fig_6666666_289157_peg_1143 or SEED_fig_6666666_289157_peg_1440

164. Pyruvate transport via diffusion (extracellular to periplasm)
   Pyruvate [extracellular space] <-> Pyruvate [periplasm]
   Genes: SEED_fig_6666666_289157_peg_1143 or SEED_fig_6666666_289157_peg_1440 or SEED_fig_6666666_289157_peg_715

165. Quinate transport via diffusion (extracellular to periplasm)
   Quinate [extracellular space] <-> Quinate [periplasm]
   Genes: SEED_fig_6666666_289157_peg_1143 or SEED_fig_6666666_289157_peg_1440

166. Raffinose transport transport via diffusion extracellular to periplasm
   Raffinose [extracellular space] <-> Raffinose [periplasm]
   Genes: SEED_fig_6666666_289157_peg_1143 or SEED_fig_6666666_289157_peg_1440 or SEED_fig_6666666_289157_peg_2116

167. Ribose transport via diffusion (extracellular to periplasm)
   D-Ribose [extracellular space] <-> D-Ribose [periplasm]
   Genes: SEED_fig_6666666_289157_peg_1143 or SEED_fig_6666666_289157_peg_1440

168. Salicin transport transport via diffusion extracellular to periplasm
   Salicin [extracellular space] <-> Salicin [periplasm]
   Genes: SEED_fig_6666666_289157_peg_1143 or SEED_fig_6666666_289157_peg_1440 or SEED_fig_6666666_289157_peg_2116

169. L-serine transport via diffusion (extracellular to periplasm)
   L-Serine [extracellular space] <-> L-Serine [periplasm]
   Genes: SEED_fig_6666666_289157_peg_1143 or SEED_fig_6666666_289157_peg_1440

170. Sulfite transport via diffusion (extracellular to periplasm)
   Sulfite [extracellular space] <-> Sulfite [periplasm]
   Genes: SEED_fig_6666666_289157_peg_1143 or SEED_fig_6666666_289157_peg_1440 or SEED_fig_6666666_289157_peg_715

171. Sulfate transport via diffusion (extracellular to periplasm)
   Sulfate [extracellular space] <-> Sulfate [periplasm]
   Genes: SEED_fig_6666666_289157_peg_1143 or SEED_fig_6666666_289157_peg_1440 or SEED_fig_6666666_289157_peg_715

172. Spermidine transport via diffusion (extracellular to periplasm)
   Spermidine [extracellular space] <-> Spermidine [periplasm]
   Genes: SEED_fig_6666666_289157_peg_1143 or SEED_fig_6666666_289157_peg_1440

173. Succinate transport via diffusion (extracellular to periplasm)
   Succinate [extracellular space] <-> Succinate [periplasm]
   Genes: SEED_fig_6666666_289157_peg_1143 or SEED_fig_6666666_289157_peg_1440

174. Sucrose transport transport via diffusion (extracellular to periplasm)
   Sucrose [extracellular space] <-> Sucrose [periplasm]
   Genes: SEED_fig_6666666_289157_peg_1143 or SEED_fig_6666666_289157_peg_1440 or SEED_fig_6666666_289157_peg_2641

175. D-tartrate transport via diffusion (extracellular to periplasm)
   D-tartrate [extracellular space] <-> D-tartrate [periplasm]
   Genes: SEED_fig_6666666_289157_peg_1143 or SEED_fig_6666666_289157_peg_1440

176. Taurine transport via diffusion (extracellular to periplasm)
   Taurine [extracellular space] <-> Taurine [periplasm]
   Genes: SEED_fig_6666666_289157_peg_1143 or SEED_fig_6666666_289157_peg_1440 or SEED_fig_6666666_289157_peg_715

177. Tetrathionate transport via diffusion extracellular to periplasm
   Tetrathionate [extracellular space] <-> Tetrathionate [periplasm]
   Genes: SEED_fig_6666666_289157_peg_1143 or SEED_fig_6666666_289157_peg_1440

178. Thymidine transport via diffusion (extracellular to periplasm)
   Thymidine [extracellular space] <-> Thymidine [periplasm]
   Genes: SEED_fig_6666666_289157_peg_1143 or SEED_fig_6666666_289157_peg_1440

179. Thiamine transport via diffusion (extracellular to periplasm)
   Thiamin [extracellular space] <-> Thiamin [periplasm]
   Genes: SEED_fig_6666666_289157_peg_1143 or SEED_fig_6666666_289157_peg_1440

180. L-threonine transport via diffusion (extracellular to periplasm)
   L-Threonine [extracellular space] <-> L-Threonine [periplasm]
   Genes: SEED_fig_6666666_289157_peg_1143 or SEED_fig_6666666_289157_peg_1440

181. Trimethylamine N-oxide transport via diffusion (extracellular to periplasm)
   Trimethylamine N-oxide [extracellular space] <-> Trimethylamine N-oxide [periplasm]
   Genes: SEED_fig_6666666_289157_peg_1143 or SEED_fig_6666666_289157_peg_1440

182. Trimethylamine transport via diffusion (extracellular to periplasm)
   Trimethylamine [extracellular space] <-> Trimethylamine [periplasm]
   Genes: SEED_fig_6666666_289157_peg_1143 or SEED_fig_6666666_289157_peg_1440

183. Trehalose transport via diffusion (extracellular to periplasm)
   Trehalose [extracellular space] <-> Trehalose [periplasm]
   Genes: SEED_fig_6666666_289157_peg_1143 or SEED_fig_6666666_289157_peg_1440

184. Thiosulfate transport via diffusion (extracellular to periplasm)
   Thiosulfate [extracellular space] <-> Thiosulfate [periplasm]
   Genes: SEED_fig_6666666_289157_peg_1143 or SEED_fig_6666666_289157_peg_1440 or SEED_fig_6666666_289157_peg_715

185. Tetracycline transport via diffusion (extracellular to periplasm)
   Tetracycline [extracellular space] <-> Tetracycline [periplasm]
   Genes: SEED_fig_6666666_289157_peg_1143 or SEED_fig_6666666_289157_peg_1440

186. Tyramine transport via diffusion (extracellular to periplasm)
   Tyramine [extracellular space] <-> Tyramine [periplasm]
   Genes: SEED_fig_6666666_289157_peg_1143 or SEED_fig_6666666_289157_peg_1440

187. L-tyrosine transport via diffusion (extracellular to periplasm)
   L-Tyrosine [extracellular space] <-> L-Tyrosine [periplasm]
   Genes: SEED_fig_6666666_289157_peg_1143 or SEED_fig_6666666_289157_peg_1440

188. UDP-N-acetyl-D-glucosamine transport via diffusion (extracellular to periplasm)
   UDP-N-acetyl-D-glucosamine [extracellular space] <-> UDP-N-acetyl-D-glucosamine [periplasm]
   Genes: SEED_fig_6666666_289157_peg_1143 or SEED_fig_6666666_289157_peg_1440

189. UDP-N-acetyl-D-galactosamine transport via diffusion (extracellular to periplasm)
   UDP-N-acetyl-D-galactosamine [extracellular space] <-> UDP-N-acetyl-D-galactosamine [periplasm]
   Genes: SEED_fig_6666666_289157_peg_1143 or SEED_fig_6666666_289157_peg_1440

190. UDPgalactose transport via diffusion (extracellular to periplasm)
   UDPgalactose [extracellular space] <-> UDPgalactose [periplasm]
   Genes: SEED_fig_6666666_289157_peg_1143 or SEED_fig_6666666_289157_peg_1440

191. UDP-D-glucuronate transport via diffusion (extracellular to periplasm)
   UDP-D-glucuronate [extracellular space] <-> UDP-D-glucuronate [periplasm]
   Genes: SEED_fig_6666666_289157_peg_1143 or SEED_fig_6666666_289157_peg_1440

192. UDPglucose transport via diffusion (extracellular to periplasm)
   UDPglucose [extracellular space] <-> UDPglucose [periplasm]
   Genes: SEED_fig_6666666_289157_peg_1143 or SEED_fig_6666666_289157_peg_1440

193. UMP transport via diffusion (extracellular to periplasm)
   UMP [extracellular space] <-> UMP [periplasm]
   Genes: SEED_fig_6666666_289157_peg_1143 or SEED_fig_6666666_289157_peg_1440

194. Urea transport via diffusion (extracellular to periplasm)
   Urea [extracellular space] <-> Urea [periplasm]
   Genes: SEED_fig_6666666_289157_peg_1143 or SEED_fig_6666666_289157_peg_1440

195. L-valine transport via diffusion (extracellular to periplasm)
   L-Valine [extracellular space] <-> L-Valine [periplasm]
   Genes: SEED_fig_6666666_289157_peg_1143 or SEED_fig_6666666_289157_peg_1440 or SEED_fig_6666666_289157_peg_715

196. Xanthine transport via diffusion (extracellular to periplasm)
   Xanthine [extracellular space] <-> Xanthine [periplasm]
   Genes: SEED_fig_6666666_289157_peg_1143 or SEED_fig_6666666_289157_peg_1440

197. XMP transport via diffusion (extracellular to periplasm)
   Xanthosine 5'-phosphate [extracellular space] <-> Xanthosine 5'-phosphate [periplasm]
   Genes: SEED_fig_6666666_289157_peg_1143 or SEED_fig_6666666_289157_peg_1440

198. Xanthosine transport via diffusion (extracellular to periplasm)
   Xanthosine [extracellular space] <-> Xanthosine [periplasm]
   Genes: SEED_fig_6666666_289157_peg_1143 or SEED_fig_6666666_289157_peg_1440

199. D-xylose transport via diffusion (extracellular to periplasm)
   D-Xylose [extracellular space] <-> D-Xylose [periplasm]
   Genes: SEED_fig_6666666_289157_peg_1143 or SEED_fig_6666666_289157_peg_1440

200. L-xylulose transport via diffusion (extracellular to periplasm)
   L-Xylulose [extracellular space] <-> L-Xylulose [periplasm]
   Genes: SEED_fig_6666666_289157_peg_1143 or SEED_fig_6666666_289157_peg_1440

201. Zinc (Zn+2) transport via diffusion (extracellular to periplasm)
   Zinc [extracellular space] <-> Zinc [periplasm]
   Genes: SEED_fig_6666666_289157_peg_1143 or SEED_fig_6666666_289157_peg_1440 or SEED_fig_6666666_289157_peg_715

Subsystem: Transport, Outer Membrane Porin